blankName (saracardoso/Metabolic_Models): Cholesterol biosynthesis 3 (Kandustch-Russell pathway)
Organism: Homo sapiens
16 reactions and 9 genes.

1. MAR01535, EC 1.3.1.72
   H+ + lanosterol + NADPH -> 24,25-dihydrolanosterol + NADP+  (cytosol)
   Genes: DHCR24
   Rhea 33920, 33919; KEGG R03689

2. MAR01536, EC 1.14.13.70
   24,25-dihydrolanosterol + H+ + NADPH + O2 -> 4,4-dimethyl-14alpha-hydroxymethyl-5alpha-cholesta-8-en-3beta-ol + H2O + NADP+  (cytosol)
   Genes: CYP51A1

3. MAR01538, EC 1.14.13.70
   4,4-dimethyl-14alpha-hydroxymethyl-5alpha-cholesta-8-en-3beta-ol + H+ + NADPH + O2 -> 4,4-dimethyl-14alpha-formyl-5alpha-cholesta-8-en-3beta-ol + 2 H2O + NADP+  (cytosol)
   Genes: CYP51A1

4. MAR01539, EC 1.14.13.70
   4,4-dimethyl-14alpha-formyl-5alpha-cholesta-8-en-3beta-ol + NADPH + O2 -> 4,4-dimethyl-5alpha-cholesta-8,14-dien-3-beta-ol + formate + H2O + NADP+  (cytosol)
   Genes: CYP51A1

5. MAR01540, EC 1.3.1.70
   4,4-dimethyl-5alpha-cholesta-8,14-dien-3-beta-ol + H+ + NADPH -> 4,4-dimethyl-5alpha-cholesta-8-en-3-beta-ol + NADP+  (cytosol)
   Genes: LBR or TM7SF2
   Evidence: PMID 11111101
   KEGG R07499

6. MAR01543, EC 1.14.13.72
   4,4-dimethyl-5alpha-cholesta-8-en-3-beta-ol + H+ + NADPH + O2 -> 4alpha-hydroxymethyl-4beta-methyl-5alpha-cholesta-8-en-3beta-ol + H2O + NADP+  (cytosol)
   Genes: MSMO1 or FAXDC2

7. MAR01544, EC 1.14.13.72
   4alpha-hydroxymethyl-4beta-methyl-5alpha-cholesta-8-en-3beta-ol + H+ + NADPH + O2 -> 4alpha-formyl-4beta-methyl-5alpha-cholesta-8-en-3beta-ol + 2 H2O + NADP+  (cytosol)
   Genes: MSMO1 or FAXDC2

8. MAR01545, EC 1.14.13.72
   4alpha-formyl-4beta-methyl-5alpha-cholesta-8-en-3beta-ol + H+ + NADPH + O2 -> 4alpha-carboxy-4beta-methyl-5alpha-cholesta-8-en-3beta-ol + H2O + NADP+  (cytosol)
   Genes: MSMO1 or FAXDC2

9. MAR01546, EC 1.1.1.170
   4alpha-carboxy-4beta-methyl-5alpha-cholesta-8-en-3beta-ol + NADP+ -> 4alpha-methyl-5alpha-cholesta-8-en-3-one + CO2 + H+ + NADPH  (cytosol)
   Genes: NSDHL

10. MAR01547, EC 1.1.1.270
   4alpha-methyl-5alpha-cholesta-8-en-3-one + H+ + NADPH -> 4alpha-methyl-cholesta-8-enol + NADP+  (cytosol)
   Genes: HSD17B7

11. MAR01548, EC 1.14.13.72
   4alpha-methyl-cholesta-8-enol + H+ + NADPH + O2 -> 4alpha-hydroxymethyl-5alpha-cholesta-8-en-3beta-ol + H2O + NADP+  (cytosol)
   Genes: MSMO1 or FAXDC2

12. MAR01549, EC 1.14.13.72
   4alpha-hydroxymethyl-5alpha-cholesta-8-en-3beta-ol + H+ + NADPH + O2 -> 4alpha-formyl-5alpha-cholesta-8-en-3beta-ol + 2 H2O + NADP+  (cytosol)
   Genes: MSMO1 or FAXDC2

13. MAR01550, EC 1.14.13.72
   4alpha-formyl-5alpha-cholesta-8-en-3beta-ol + H+ + NADPH + O2 -> 4alpha-carboxy-5alpha-cholesta-8-en-3beta-ol + H2O + NADP+  (cytosol)
   Genes: MSMO1 or FAXDC2

14. MAR01551, EC 1.1.1.170
   4alpha-carboxy-5alpha-cholesta-8-en-3beta-ol + NADP+ -> 5alpha-cholesta-8-en-3-one + CO2 + H+ + NADPH  (cytosol)
   Genes: NSDHL

15. MAR01552, EC 1.1.1.270
   5alpha-cholesta-8-en-3-one + H+ + NADPH -> cholestenol + NADP+  (cytosol)
   Genes: HSD17B7

16. MAR01553, EC 5.3.3.5
   cholestenol -> lathosterol  (cytosol)
   Genes: EBP
   Evidence: PMID 11111101, 12133002, 4475632, 5810070
   KEGG R03353; MetaNetX MNXR108113, MNXR96687